purine deoxyribonucleosides degradation I in an organism or community that the file does not name
Subsystem of BH (cumbof/muODE), a genome-scale metabolic model of an organism or community that the file does not name. It holds 13 reactions and 1 gene.

reaction | equation | compartment | EC | gene rule | PMID
rxn01137_c0: Adenosine aminohydrolase | H2O + H+ + Adenosine → NH3 + Inosine | cytosol | 3.5.4.4 | - | -
rxn01358_c0: inosine:phosphate alpha-D-ribosyltransferase | Phosphate + Inosine ⇌ Ribose 1-phosphate + HYXN | cytosol | 2.4.2.1 | CP136423_1_2653 | -
rxn01985_c0: Deoxyinosine:orthophosphate ribosyltransferase | Phosphate + Deoxyinosine ⇌ HYXN + deoxyribose-1-phosphate | cytosol | 2.4.2.1 | CP136423_1_2653 | -
rxn01446_c0: Deoxyguanosine:orthophosphate ribosyltransferase | Phosphate + Deoxyguanosine ⇌ Guanine + deoxyribose-1-phosphate | cytosol | 2.4.2.1 | CP136423_1_2653 | -
rxn01548_c0: guanosine:phosphate alpha-D-ribosyltransferase | Phosphate + Guanosine ⇌ Ribose 1-phosphate + Guanine | cytosol | 2.4.2.1 | CP136423_1_2653 | -
rxn01138_c0: Adenosine:phosphate alpha-D-ribosyltransferase | Phosphate + Adenosine ⇌ Adenine + Ribose 1-phosphate | cytosol | 2.4.2.1 | CP136423_1_2653 | -
rxn01859_c0: Deoxyadenosine:orthophosphate ribosyltransferase | Phosphate + Deoxyadenosine ⇌ Adenine + deoxyribose-1-phosphate | cytosol | 2.4.2.1 | CP136423_1_2653 | -
rxn01799_c0: deoxyuridine:orthophosphate 2-deoxy-D-ribosyltransferase | Phosphate + Deoxyuridine ⇌ Uracil + deoxyribose-1-phosphate | cytosol | 2.4.2.3, 2.4.2.2 | CP136423_1_2653 | -
rxn01684_c0: purine-nucleoside:phosphate ribosyltransferase | Phosphate + Nebularine ⇌ Ribose 1-phosphate + Purine | cytosol | 2.4.2.1 | CP136423_1_2653 | -
rxn01646_c0: N-Ribosylnicotinamide:orthophosphate ribosyltransferase | Phosphate + N-Ribosylnicotinamide → H+ + Ribose 1-phosphate + Nicotinamide | cytosol | 2.4.2.1 | CP136423_1_2653 | -
rxn01647_c0: Nicotinate D-ribonucleoside:orthophosphate ribosyltransferase | Phosphate + Nicotinate D-ribonucleoside → H+ + Ribose 1-phosphate + Niacin | cytosol | 2.4.2.1 | CP136423_1_2653 | -
rxn01649_c0: Xanthosine:orthophosphate ribosyltransferase | Phosphate + Xanthosine → Ribose 1-phosphate + XAN | cytosol | 2.4.2.1 | CP136423_1_2653 | -
rxn01858_c0: Deoxyadenosine aminohydrolase | H2O + H+ + Deoxyadenosine → NH3 + Deoxyinosine | cytosol | 3.5.4.4 | - | -